A KEGG organism pathway
Organism: Hymenobacter sp. DG25B (Prokaryotes > Bacteria > Bacteroidota > Hymenobacter)
The steps and any description are KEGG's general ones. This genome's genes are matched to them by orthology.

Reaction sequence 1
(1) L-Glutamate => L-Glutamyl-tRNA(Glu). tRNA(Glu) + L-Glutamate + ATP <=> L-Glutamyl-tRNA(Glu) + Diphosphate + AMP (R05578, EC 6.1.1.17). Catalysed by glutamyl-tRNA synthetase: PK28_02040.
(2) L-Glutamyl-tRNA(Glu) => (S)-4-Amino-5-oxopentanoate. L-Glutamyl-tRNA(Glu) + NADPH + H+ <=> (S)-4-Amino-5-oxopentanoate + tRNA(Glu) + NADP+ (R04109, EC 1.2.1.70). Catalysed by glutamyl-tRNA reductase: PK28_02415.
(3) (S)-4-Amino-5-oxopentanoate => 5-Aminolevulinate. 5-Aminolevulinate <=> (S)-4-Amino-5-oxopentanoate (R02272, EC 5.4.3.8). Catalysed by glutamate-1-semialdehyde 2,1-aminomutase: PK28_08345.
(4) 5-Aminolevulinate => Porphobilinogen. 2 5-Aminolevulinate <=> Porphobilinogen + 2 H2O (R00036, EC 4.2.1.24). Catalysed by porphobilinogen synthase: PK28_00690.
(5) Porphobilinogen => Hydroxymethylbilane. 4 Porphobilinogen + H2O <=> Hydroxymethylbilane + 4 Ammonia (R00084, EC 2.5.1.61). Catalysed by hydroxymethylbilane synthase: PK28_14880.
(6) Hydroxymethylbilane => Uroporphyrinogen III. Hydroxymethylbilane <=> Uroporphyrinogen III + H2O (R03165, EC 4.2.1.75). Catalysed by uroporphyrinogen-III synthase: PK28_03335.
(7) Uroporphyrinogen III => Coproporphyrinogen III. Uroporphyrinogen III <=> Coproporphyrinogen III + 4 CO2 (R03197, EC 4.1.1.37). Catalysed by uroporphyrinogen decarboxylase: hemE (PK28_06485).
(8) Coproporphyrinogen III => Protoporphyrinogen IX. Coproporphyrinogen III + Oxygen <=> Protoporphyrinogen IX + 2 CO2 + 2 H2O (R03220, EC 1.3.3.3). Catalysed by coproporphyrinogen III oxidase: PK28_10450.
(9) Protoporphyrinogen IX => Protoporphyrin. Protoporphyrinogen IX + 3 Oxygen <=> Protoporphyrin + 3 Hydrogen peroxide (R03222, EC 1.3.3.4). Catalysed by protoporphyrinogen/coproporphyrinogen III oxidase: PK28_13140.
(10) Protoporphyrin => Heme. Protoporphyrin + Fe2+ <=> Heme + 2 H+ (R00310, EC 4.98.1.1). Catalysed by protoporphyrin/coproporphyrin ferrochelatase: PK28_03785.

Reaction sequence 2 (genes listed for only part of it)
(1) GTP => Formamidopyrimidine nucleoside triphosphate. GTP + H2O <=> Formamidopyrimidine nucleoside triphosphate (R00428, EC 3.5.4.16). Catalysed by GTP cyclohydrolase IA: PK28_14385.
(2) Formamidopyrimidine nucleoside triphosphate => 2,5-Diaminopyrimidine nucleoside triphosphate. Formamidopyrimidine nucleoside triphosphate + H2O <=> 2,5-Diaminopyrimidine nucleoside triphosphate + Formate (R05046, EC 3.5.4.16). Catalysed by GTP cyclohydrolase IA: PK28_14385.
(3) 2,5-Diaminopyrimidine nucleoside triphosphate <=> 2,5-Diamino-6-(5'-triphosphoryl-3',4'-trihydroxy-2'-oxopentyl)-amino-4-oxopyrimidine (R05048, EC 3.5.4.16). Catalysed by GTP cyclohydrolase IA: PK28_14385.
(4) 2,5-Diamino-6-(5'-triphosphoryl-3',4'-trihydroxy-2'-oxopentyl)-amino-4-oxopyrimidine => 7,8-Dihydroneopterin 3'-triphosphate. 7,8-Dihydroneopterin 3'-triphosphate + H2O <=> 2,5-Diamino-6-(5'-triphosphoryl-3',4'-trihydroxy-2'-oxopentyl)-amino-4-oxopyrimidine (R04639, EC 3.5.4.16). Catalysed by GTP cyclohydrolase IA: PK28_14385.
(5) 7,8-Dihydroneopterin 3'-triphosphate => Dihydroneopterin phosphate. Reaction R04638. No gene is listed for this step.
(6) Dihydroneopterin phosphate => 7,8-Dihydroneopterin. Reaction R04621. No gene is listed for this step.
  Alternative to steps 5-6: 7,8-Dihydroneopterin 3'-triphosphate => 7,8-Dihydroneopterin. 7,8-Dihydroneopterin 3'-triphosphate + 3 H2O <=> 7,8-Dihydroneopterin + 3 Orthophosphate (R04620, EC 3.1.3.1). Catalysed by alkaline phosphatase D: PK28_13365.
(7) 7,8-Dihydroneopterin => 6-(Hydroxymethyl)-7,8-dihydropterin. 7,8-Dihydroneopterin <=> Glycolaldehyde + 6-(Hydroxymethyl)-7,8-dihydropterin (R03504, EC 4.1.2.25). Catalysed by 7,8-dihydroneopterin aldolase/epimerase/oxygenase: PK28_14255.
(8) 6-(Hydroxymethyl)-7,8-dihydropterin => 6-Hydroxymethyl-7,8-dihydropterin diphosphate. ATP + 6-(Hydroxymethyl)-7,8-dihydropterin <=> AMP + 6-Hydroxymethyl-7,8-dihydropterin diphosphate (R03503, EC 2.7.6.3). Catalysed by 2-amino-4-hydroxy-6-hydroxymethyldihydropteridine diphosphokinase: PK28_07005.
(9) From the product of step 7: 6-(Hydroxymethyl)-7,8-dihydropterin => Dihydropteroate. 6-(Hydroxymethyl)-7,8-dihydropterin + 4-Aminobenzoate <=> Dihydropteroate + H2O (R03066, EC 2.5.1.15). Catalysed by dihydropteroate synthase: PK28_00550.
(10) From the product of step 8: 6-Hydroxymethyl-7,8-dihydropterin diphosphate => Dihydropteroate. 6-Hydroxymethyl-7,8-dihydropterin diphosphate + 4-Aminobenzoate <=> Diphosphate + Dihydropteroate (R03067, EC 2.5.1.15). Catalysed by dihydropteroate synthase: PK28_00550.
(11) Dihydropteroate => Dihydrofolate. ATP + Dihydropteroate + L-Glutamate <=> ADP + Orthophosphate + Dihydrofolate (R02237, EC 6.3.2.12, 6.3.2.17). Catalysed by dihydrofolate synthase / folylpolyglutamate synthase: PK28_10055.
(12) Dihydrofolate <=> Tetrahydrofolate. Tetrahydrofolate + NAD+ <=> Dihydrofolate + NADH + H+ (R00936, EC 1.5.1.3). Catalysed by dihydrofolate reductase: PK28_12025. Alternatively: Tetrahydrofolate + NADP+ <=> Dihydrofolate + NADPH + H+ (R00939, EC 1.5.1.3). Catalysed by dihydrofolate reductase: PK28_12025.

Reaction sequence 3
(1) UMP <=> UDP. ATP + UMP <=> ADP + UDP (R00158, EC 2.7.4.22). Catalysed by uridylate kinase: pyrH (PK28_15725).
(2) UDP <=> UTP. ATP + UDP <=> ADP + UTP (R00156, EC 2.7.4.6). Catalysed by nucleoside-diphosphate kinase: PK28_04420.
(3) UTP => CTP. ATP + UTP + Ammonia <=> ADP + Orthophosphate + CTP (R00571, EC 6.3.4.2). Catalysed by CTP synthase: PK28_13540. Alternatively: ATP + UTP + L-Glutamine + H2O <=> ADP + Orthophosphate + CTP + L-Glutamate (R00573, EC 6.3.4.2). Catalysed by CTP synthase: PK28_13540.
(4) CTP <=> CDP. ATP + CDP <=> ADP + CTP (R00570, EC 2.7.4.6). Catalysed by nucleoside-diphosphate kinase: PK28_04420.

Reaction sequence 4
(1) Pantothenate => D-4'-Phosphopantothenate. ATP + Pantothenate <=> ADP + D-4'-Phosphopantothenate (R03018, EC 2.7.1.33). Catalysed by type III pantothenate kinase: PK28_01970.
(2) D-4'-Phosphopantothenate => (R)-4'-Phosphopantothenoyl-L-cysteine. CTP + D-4'-Phosphopantothenate + L-Cysteine <=> CMP + Diphosphate + (R)-4'-Phosphopantothenoyl-L-cysteine (R04231, EC 6.3.2.5). Catalysed by phosphopantothenoylcysteine decarboxylase / phosphopantothenate---cysteine ligase: PK28_05945.
(3) (R)-4'-Phosphopantothenoyl-L-cysteine => Pantetheine 4'-phosphate. (R)-4'-Phosphopantothenoyl-L-cysteine <=> Pantetheine 4'-phosphate + CO2 (R03269, EC 4.1.1.36). Catalysed by phosphopantothenoylcysteine decarboxylase / phosphopantothenate---cysteine ligase: PK28_05945.
(4) Pantetheine 4'-phosphate => Dephospho-CoA. ATP + Pantetheine 4'-phosphate <=> Diphosphate + Dephospho-CoA (R03035, EC 2.7.7.3). Catalysed by pantetheine-phosphate adenylyltransferase: PK28_12670.
(5) Dephospho-CoA => CoA. ATP + Dephospho-CoA <=> ADP + CoA (R00130, EC 2.7.1.24). Catalysed by dephospho-CoA kinase: PK28_02260.

Reaction sequence 5
(1) IMP => N6-(1,2-Dicarboxyethyl)-AMP. GTP + IMP + L-Aspartate <=> GDP + Orthophosphate + N6-(1,2-Dicarboxyethyl)-AMP (R01135, EC 6.3.4.4). Catalysed by adenylosuccinate synthase: PK28_13220.
(2) N6-(1,2-Dicarboxyethyl)-AMP => AMP. N6-(1,2-Dicarboxyethyl)-AMP <=> Fumarate + AMP (R01083, EC 4.3.2.2). Catalysed by adenylosuccinate lyase: PK28_13160.
(3) AMP => ADP. ATP + AMP <=> 2 ADP (R00127, EC 2.7.4.3). Catalysed by adenylate kinase: PK28_05815.
(4) ADP => ATP. ATP + NDP <=> ADP + Nucleoside triphosphate (R00331, EC 2.7.4.6). Catalysed by nucleoside-diphosphate kinase: PK28_04420.

Reaction sequence 6
(1) Octanoyl-[acp] => [Lipoyl-carrier protein E2]-N6-octanoyl-L-lysine. Octanoyl-[acp] + Lipoyl-carrier protein E2 <=> [Lipoyl-carrier protein E2]-N6-octanoyl-L-lysine + Acyl-carrier protein (R12427, EC 2.3.1.181). Catalysed by lipoyl(octanoyl) transferase: PK28_03315.
(2) [Lipoyl-carrier protein E2]-N6-octanoyl-L-lysine => Enzyme N6-(dihydrolipoyl)lysine. [Lipoyl-carrier protein E2]-N6-octanoyl-L-lysine + [Fe-S] cluster scaffold protein carrying a [4Fe-4S]2+ cluster + 2 S-Adenosyl-L-methionine + 2 Reduced [2Fe-2S] ferredoxin + 8 H+ <=> Enzyme N6-(dihydrolipoyl)lysine + [Fe-S] cluster scaffold protein + 2 Hydrogen sulfide + 4 Fe2+ + 2 L-Methionine + 2 5'-Deoxyadenosine + 2 Oxidized [2Fe-2S] ferredoxin (R12423, EC 2.8.1.8). Catalysed by lipoyl synthase: PK28_00450.
(3) From the substrate of step 1: Octanoyl-[acp] => [Glycine cleavage system H]-N6-octanoyl-L-lysine. Octanoyl-[acp] + Glycine cleavage system H <=> [Glycine cleavage system H]-N6-octanoyl-L-lysine + Acyl-carrier protein (R12428, EC 2.3.1.181). Catalysed by lipoyl(octanoyl) transferase: PK28_03315.
(4) [Glycine cleavage system H]-N6-octanoyl-L-lysine => Dihydrolipoylprotein. [Glycine cleavage system H]-N6-octanoyl-L-lysine + [Fe-S] cluster scaffold protein carrying a [4Fe-4S]2+ cluster + 2 S-Adenosyl-L-methionine + 2 Reduced [2Fe-2S] ferredoxin + 8 H+ <=> Dihydrolipoylprotein + [Fe-S] cluster scaffold protein + 2 Hydrogen sulfide + 4 Fe2+ + 2 L-Methionine + 2 5'-Deoxyadenosine + 2 Oxidized [2Fe-2S] ferredoxin (R12424, EC 2.8.1.8). Catalysed by lipoyl synthase: PK28_00450.

Reaction sequence 7 (genes listed for only part of it)
(1) GTP => 2,5-Diamino-6-(5-phospho-D-ribosylamino)pyrimidin-4(3H)-one. GTP + 4 H2O <=> Formate + 2,5-Diamino-6-(5-phospho-D-ribosylamino)pyrimidin-4(3H)-one + 2 Orthophosphate (R00425, EC 3.5.4.25). Catalysed by 3,4-dihydroxy 2-butanone 4-phosphate synthase / GTP cyclohydrolase II: PK28_09385.
(2) 2,5-Diamino-6-(5-phospho-D-ribosylamino)pyrimidin-4(3H)-one => 5-Amino-6-(5'-phosphoribosylamino)uracil. 2,5-Diamino-6-(5-phospho-D-ribosylamino)pyrimidin-4(3H)-one + H2O <=> 5-Amino-6-(5'-phosphoribosylamino)uracil + Ammonia (R03459, EC 3.5.4.26). Catalysed by diaminohydroxyphosphoribosylaminopyrimidine deaminase / 5-amino-6-(5-phosphoribosylamino)uracil reductase: PK28_02485.
(3) 5-Amino-6-(5'-phosphoribosylamino)uracil => 5-Amino-6-(5'-phospho-D-ribitylamino)uracil. 5-Amino-6-(5'-phospho-D-ribitylamino)uracil + NADP+ <=> 5-Amino-6-(5'-phosphoribosylamino)uracil + NADPH + H+ (R03458, EC 1.1.1.193). Catalysed by diaminohydroxyphosphoribosylaminopyrimidine deaminase / 5-amino-6-(5-phosphoribosylamino)uracil reductase: PK28_02485.
(4) 5-Amino-6-(5'-phospho-D-ribitylamino)uracil => 5-Amino-6-(1-D-ribitylamino)uracil. Reaction R07280. No gene is listed for this step.
(5) New starting compound: D-Ribulose 5-phosphate => L-3,4-Dihydroxybutan-2-one 4-phosphate. D-Ribulose 5-phosphate <=> L-3,4-Dihydroxybutan-2-one 4-phosphate + Formate (R07281, EC 4.1.99.12). Catalysed by 3,4-dihydroxy 2-butanone 4-phosphate synthase / GTP cyclohydrolase II: PK28_09385.
(6) 5-Amino-6-(1-D-ribitylamino)uracil + L-3,4-Dihydroxybutan-2-one 4-phosphate => 6,7-Dimethyl-8-(D-ribityl)lumazine. 5-Amino-6-(1-D-ribitylamino)uracil + L-3,4-Dihydroxybutan-2-one 4-phosphate <=> 6,7-Dimethyl-8-(D-ribityl)lumazine + 2 H2O + Orthophosphate (R04457, EC 2.5.1.78). Catalysed by 6,7-dimethyl-8-ribityllumazine synthase: PK28_01955.
(7) 6,7-Dimethyl-8-(D-ribityl)lumazine => Riboflavin. 2 6,7-Dimethyl-8-(D-ribityl)lumazine <=> Riboflavin + 5-Amino-6-(1-D-ribitylamino)uracil (R00066, EC 2.5.1.9). Catalysed by riboflavin synthase: PK28_10465.
(8) Riboflavin => FMN. ATP + Riboflavin <=> ADP + FMN (R00549, EC 2.7.1.26). Catalysed by riboflavin kinase / FMN adenylyltransferase: PK28_13715.
(9) FMN => FAD. ATP + FMN <=> Diphosphate + FAD (R00161, EC 2.7.7.2). Catalysed by riboflavin kinase / FMN adenylyltransferase: PK28_13715.

Reaction sequence 8 (genes listed for only part of it)
(1) L-Glutamyl-tRNA(Glu) => (S)-4-Amino-5-oxopentanoate. Reaction R04109 (PK28_02415), as in step 2 of reaction sequence 1.
(2) (S)-4-Amino-5-oxopentanoate => 5-Aminolevulinate. Reaction R02272 (PK28_08345), as in step 3 of reaction sequence 1.
(3) 5-Aminolevulinate => Porphobilinogen. Reaction R00036 (PK28_00690), as in step 4 of reaction sequence 1.
(4) Porphobilinogen => Hydroxymethylbilane. Reaction R00084 (PK28_14880), as in step 5 of reaction sequence 1.
(5) Hydroxymethylbilane => Uroporphyrinogen III. Reaction R03165 (PK28_03335), as in step 6 of reaction sequence 1.
(6) Uroporphyrinogen III => Coproporphyrinogen III. Reaction R03197 (hemE), as in step 7 of reaction sequence 1.
(7) Coproporphyrinogen III => Coproporphyrin III. Coproporphyrinogen III + 3 Oxygen <=> Coproporphyrin III + 3 Hydrogen peroxide (R04178, EC 1.3.3.15). Catalysed by protoporphyrinogen/coproporphyrinogen III oxidase: PK28_13140.
(8) Coproporphyrin III => Fe-coproporphyrin III. Fe-coproporphyrin III + 2 H+ <=> Coproporphyrin III + Fe2+ (R11329, EC 4.99.1.9). Catalysed by protoporphyrin/coproporphyrin ferrochelatase: PK28_03785.
(9) Fe-coproporphyrin III => Heme. Reaction R11522. No gene is listed for this step.

Reaction sequence 9 (genes listed for only part of it)
(1) Chorismate <=> Isochorismate. Reaction R01717. No gene is listed for this step.
(2) Isochorismate => 2-Succinyl-5-enolpyruvyl-6-hydroxy-3-cyclohexene-1-carboxylate. Isochorismate + 2-Oxoglutarate <=> 2-Succinyl-5-enolpyruvyl-6-hydroxy-3-cyclohexene-1-carboxylate + CO2 (R08165, EC 2.2.1.9). Catalysed by 2-succinyl-5-enolpyruvyl-6-hydroxy-3-cyclohexene-1-carboxylate synthase: PK28_12855.
(3) 2-Succinyl-5-enolpyruvyl-6-hydroxy-3-cyclohexene-1-carboxylate => (1R,6R)-6-Hydroxy-2-succinylcyclohexa-2,4-diene-1-carboxylate. Reaction R08166. No gene is listed for this step.
(4) (1R,6R)-6-Hydroxy-2-succinylcyclohexa-2,4-diene-1-carboxylate => 2-Succinylbenzoate. 2-Succinylbenzoate + H2O <=> (1R,6R)-6-Hydroxy-2-succinylcyclohexa-2,4-diene-1-carboxylate (R04031, EC 4.2.1.113). Catalysed by o-succinylbenzoate synthase: PK28_12230.
(5) 2-Succinylbenzoate => 2-Succinylbenzoyl-CoA. ATP + 2-Succinylbenzoate + CoA <=> AMP + Diphosphate + 2-Succinylbenzoyl-CoA (R04030, EC 6.2.1.26). Catalysed by o-succinylbenzoate---CoA ligase: PK28_12875.
(6) 2-Succinylbenzoyl-CoA => 1,4-Dihydroxy-2-naphthoyl-CoA. 2-Succinylbenzoyl-CoA <=> 1,4-Dihydroxy-2-naphthoyl-CoA + H2O (R07263, EC 4.1.3.36). Catalysed by naphthoate synthase: PK28_12860.
(7) 1,4-Dihydroxy-2-naphthoyl-CoA => 1,4-Dihydroxy-2-naphthoate. 1,4-Dihydroxy-2-naphthoyl-CoA + H2O <=> 1,4-Dihydroxy-2-naphthoate + CoA (R07262, EC 3.1.2.28). Catalysed by 1,4-dihydroxy-2-naphthoyl-CoA hydrolase: PK28_12845.
(8) 1,4-Dihydroxy-2-naphthoate + all-trans-Polyprenyl diphosphate => Demethylmenaquinol. all-trans-Polyprenyl diphosphate + 1,4-Dihydroxy-2-naphthoate <=> Demethylmenaquinol + Diphosphate + CO2 (R10757, EC 2.5.1.74). Catalysed by 1,4-dihydroxy-2-naphthoate polyprenyltransferase: PK28_13105.
(9) Demethylmenaquinol => Menaquinol. Demethylmenaquinol + S-Adenosyl-L-methionine <=> Menaquinol + S-Adenosyl-L-homocysteine (R09736, EC 2.1.1.163). Catalysed by demethylmenaquinone methyltransferase / 2-methoxy-6-polyprenyl-1,4-benzoquinol methylase: PK28_09045.

Reaction sequence 10 (genes listed for only part of it)
(1) L-Tryptophan => L-Formylkynurenine. L-Tryptophan + Oxygen <=> L-Formylkynurenine (R00678, EC 1.13.11.11). Catalysed by tryptophan 2,3-dioxygenase: PK28_10375.
(2) L-Formylkynurenine => L-Kynurenine. Reaction R01959. No gene is listed for this step.
(3) L-Kynurenine => 3-Hydroxy-L-kynurenine. L-Kynurenine + Oxygen + NADPH + H+ <=> 3-Hydroxy-L-kynurenine + NADP+ + H2O (R01960, EC 1.14.13.9). Catalysed by kynurenine 3-monooxygenase: PK28_02715.
(4) 3-Hydroxy-L-kynurenine => 3-Hydroxyanthranilate. 3-Hydroxy-L-kynurenine + H2O <=> 3-Hydroxyanthranilate + L-Alanine (R02668, EC 3.7.1.3). Catalysed by kynureninase: PK28_02690.
(5) 3-Hydroxyanthranilate => 2-Amino-3-carboxymuconate semialdehyde. 3-Hydroxyanthranilate + Oxygen <=> 2-Amino-3-carboxymuconate semialdehyde (R02665, EC 1.13.11.6). Catalysed by 3-hydroxyanthranilate 3,4-dioxygenase: PK28_02675.
(6) 2-Amino-3-carboxymuconate semialdehyde => Quinolinate. Quinolinate + H2O <=> 2-Amino-3-carboxymuconate semialdehyde (R04293). Non-enzymatic.
(7) Quinolinate => Nicotinate D-ribonucleotide. Nicotinate D-ribonucleotide + Diphosphate + CO2 <=> Quinolinate + 5-Phospho-alpha-D-ribose 1-diphosphate (R03348, EC 2.4.2.19). Catalysed by nicotinate-nucleotide pyrophosphorylase (carboxylating): PK28_01350.
(8) Nicotinate D-ribonucleotide => Deamino-NAD+. ATP + Nicotinate D-ribonucleotide <=> Diphosphate + Deamino-NAD+ (R03005, EC 2.7.7.18). Catalysed by nicotinate-nucleotide adenylyltransferase: PK28_15735.
(9) Deamino-NAD+ => NAD+. ATP + Deamino-NAD+ + L-Glutamine + H2O <=> AMP + Diphosphate + NAD+ + L-Glutamate (R00257, EC 6.3.5.1). Catalysed by NAD+ synthase (glutamine-hydrolysing): PK28_05580.

Reaction sequence 11 (genes listed for only part of it)
(1) L-Glutamine => Carbamoyl phosphate. 2 ATP + L-Glutamine + HCO3- + H2O <=> 2 ADP + Orthophosphate + L-Glutamate + Carbamoyl phosphate (R00575, EC 6.3.5.5). Catalysed by carbamoyl-phosphate synthase large subunit: PK28_05280, PK28_11910; carbamoyl-phosphate synthase small subunit: PK28_05285, PK28_11905.
(2) Carbamoyl phosphate => N-Carbamoyl-L-aspartate. Reaction R01397. No gene is listed for this step.
(3) N-Carbamoyl-L-aspartate => (S)-Dihydroorotate. (S)-Dihydroorotate + H2O <=> N-Carbamoyl-L-aspartate (R01993, EC 3.5.2.3). Catalysed by dihydroorotase: PK28_11890.
(4) (S)-Dihydroorotate => Orotate. (S)-Dihydroorotate + Quinone <=> Orotate + Hydroquinone (R01868, EC 1.3.5.2). Catalysed by dihydroorotate dehydrogenase: PK28_04065. Alternatively: (S)-Dihydroorotate + NAD+ <=> Orotate + H+ + NADH (R01869, EC 1.3.1.14). Catalysed by dihydroorotate dehydrogenase (NAD+) catalytic subunit: PK28_00085.
(5) Orotate + 5-Phospho-alpha-D-ribose 1-diphosphate => Orotidine 5'-phosphate. Orotidine 5'-phosphate + Diphosphate <=> Orotate + 5-Phospho-alpha-D-ribose 1-diphosphate (R01870, EC 2.4.2.10). Catalysed by orotate phosphoribosyltransferase: PK28_00075.
(6) Orotidine 5'-phosphate => UMP. Orotidine 5'-phosphate <=> UMP + CO2 (R00965, EC 4.1.1.23). Catalysed by orotidine-5'-phosphate decarboxylase: PK28_00080.

Reaction sequence 12 (genes listed for only part of it)
(1) Malonyl-[acyl-carrier protein] => Malonyl-[acp] methyl ester. Reaction R09543. No gene is listed for this step.
(2) Malonyl-[acp] methyl ester => 3-Ketoglutaryl-[acp] methyl ester. Malonyl-[acp] methyl ester + Malonyl-[acyl-carrier protein] <=> 3-Ketoglutaryl-[acp] methyl ester + CO2 + Acyl-carrier protein (R10115, EC 2.3.1.179). Catalysed by 3-oxoacyl-[acyl-carrier-protein] synthase II: PK28_05570, PK28_12535.
(3) 3-Ketoglutaryl-[acp] methyl ester => 3-Hydroxyglutaryl-[acp] methyl ester. 3-Ketoglutaryl-[acp] methyl ester + NADPH + H+ <=> 3-Hydroxyglutaryl-[acp] methyl ester + NADP+ (R10116, EC 1.1.1.100). Catalysed by 3-oxoacyl-[acyl-carrier protein] reductase: PK28_02670, PK28_06535, PK28_06560, PK28_08195.
(4) 3-Hydroxyglutaryl-[acp] methyl ester => Enoylglutaryl-[acp] methyl ester. Reaction R10117. No gene is listed for this step.
(5) Enoylglutaryl-[acp] methyl ester => Glutaryl-[acp] methyl ester. Enoylglutaryl-[acp] methyl ester + NADPH + H+ <=> Glutaryl-[acp] methyl ester + NADP+ (R10118, EC 1.3.1.10). Catalysed by enoyl-[acyl-carrier protein] reductase I: PK28_05960.
(6) Glutaryl-[acp] methyl ester => 3-Ketopimeloyl-[acp] methyl ester. Glutaryl-[acp] methyl ester + Malonyl-[acyl-carrier protein] <=> 3-Ketopimeloyl-[acp] methyl ester + CO2 + Acyl-carrier protein (R10119, EC 2.3.1.179). Catalysed by 3-oxoacyl-[acyl-carrier-protein] synthase II: PK28_05570, PK28_12535.
(7) 3-Ketopimeloyl-[acp] methyl ester => 3-Hydroxypimeloyl-[acp] methyl ester. 3-Ketopimeloyl-[acp] methyl ester + NADPH + H+ <=> 3-Hydroxypimeloyl-[acp] methyl ester + NADP+ (R10120, EC 1.1.1.100). Catalysed by 3-oxoacyl-[acyl-carrier protein] reductase: PK28_02670, PK28_06535, PK28_06560, PK28_08195.
(8) 3-Hydroxypimeloyl-[acp] methyl ester => Enoylpimeloyl-[acp] methyl ester. Reaction R10121. No gene is listed for this step.
(9) Enoylpimeloyl-[acp] methyl ester => Pimeloyl-[acyl-carrier protein] methyl ester. Enoylpimeloyl-[acp] methyl ester + NADPH + H+ <=> Pimeloyl-[acyl-carrier protein] methyl ester + NADP+ (R10122, EC 1.3.1.10). Catalysed by enoyl-[acyl-carrier protein] reductase I: PK28_05960.
(10) Pimeloyl-[acyl-carrier protein] methyl ester => Pimeloyl-[acyl-carrier protein]. Reaction R09725. No gene is listed for this step.

Reaction sequence 13 (genes listed for only part of it)
(1) L-Valine <=> 3-Methyl-2-oxobutanoic acid. L-Valine + 2-Oxoglutarate <=> 3-Methyl-2-oxobutanoic acid + L-Glutamate (R01214, EC 2.6.1.42). Catalysed by branched-chain amino acid aminotransferase: PK28_10530, PK28_14065.
(2) 3-Methyl-2-oxobutanoic acid => 2-Dehydropantoate. 5,10-Methylenetetrahydrofolate + 3-Methyl-2-oxobutanoic acid + H2O <=> Tetrahydrofolate + 2-Dehydropantoate (R01226, EC 2.1.2.11). Catalysed by 3-methyl-2-oxobutanoate hydroxymethyltransferase: PK28_14325.
(3) 2-Dehydropantoate => (R)-Pantoate. Reaction R02472. No gene is listed for this step.
(4) New starting compound: L-Aspartate => beta-Alanine. L-Aspartate <=> beta-Alanine + CO2 (R00489, EC 4.1.1.11). Catalysed by aspartate 1-decarboxylase: PK28_02085.
(5) (R)-Pantoate + beta-Alanine => Pantothenate. ATP + (R)-Pantoate + beta-Alanine <=> AMP + Diphosphate + Pantothenate (R02473, EC 6.3.2.1). Catalysed by pantoate--beta-alanine ligase: PK28_02080.

Reaction sequence 14 (genes listed for only part of it)
(1) Pimeloyl-[acyl-carrier protein] => 8-Amino-7-oxononanoate. Pimeloyl-[acyl-carrier protein] + L-Alanine <=> 8-Amino-7-oxononanoate + Acyl-carrier protein + CO2 (R10124, EC 2.3.1.47). Catalysed by 8-amino-7-oxononanoate synthase: PK28_12520.
(2) New starting compound: Pimeloyl-CoA => 8-Amino-7-oxononanoate. Pimeloyl-CoA + L-Alanine <=> 8-Amino-7-oxononanoate + CoA + CO2 (R03210, EC 2.3.1.47). Catalysed by 8-amino-7-oxononanoate synthase: PK28_12520.
(3) 8-Amino-7-oxononanoate => 7,8-Diaminononanoate. S-Adenosyl-L-methionine + 8-Amino-7-oxononanoate <=> S-Adenosyl-4-methylthio-2-oxobutanoate + 7,8-Diaminononanoate (R03231, EC 2.6.1.62). Catalysed by adenosylmethionine---8-amino-7-oxononanoate aminotransferase: PK28_12530.
(4) 7,8-Diaminononanoate => Dethiobiotin. ATP + 7,8-Diaminononanoate + CO2 <=> ADP + Orthophosphate + Dethiobiotin (R03182, EC 6.3.3.3). Catalysed by dethiobiotin synthetase: PK28_12525.
(5) Dethiobiotin => Biotin. Reaction R01078. No gene is listed for this step.

Reaction sequence 15 (genes listed for only part of it)
(1) GTP => (8S)-3',8-Cyclo-7,8-dihydroguanosine 5'-triphosphate. GTP + S-Adenosyl-L-methionine + Reduced acceptor <=> (8S)-3',8-Cyclo-7,8-dihydroguanosine 5'-triphosphate + 5'-Deoxyadenosine + L-Methionine + Acceptor (R09394, EC 4.1.99.22). Catalysed by GTP 3',8-cyclase: PK28_00960.
(2) (8S)-3',8-Cyclo-7,8-dihydroguanosine 5'-triphosphate => Precursor Z. (8S)-3',8-Cyclo-7,8-dihydroguanosine 5'-triphosphate + H2O <=> Precursor Z + Diphosphate (R11372, EC 4.6.1.17). Catalysed by cyclic pyranopterin monophosphate synthase: PK28_00980.
(3) Precursor Z => Molybdopterin. Precursor Z + 2 Thiocarboxy-[sulfur-carrier protein] <=> Molybdopterin + 2 Sulfur-carrier protein (R09395, EC 2.8.1.12). Catalysed by molybdopterin synthase catalytic subunit: PK28_00970.
(4) Molybdopterin => Adenylated molybdopterin. Reaction R09726. No gene is listed for this step.
(5) Adenylated molybdopterin => Molybdoenzyme molybdenum cofactor. Adenylated molybdopterin + Molybdate <=> Molybdoenzyme molybdenum cofactor + AMP + H2O (R09735, EC 2.10.1.1). Catalysed by molybdopterin molybdotransferase: PK28_00985.

Reaction sequence 16 (genes listed for only part of it)
(1) Tetrahydrofolate => 5,10-Methylenetetrahydrofolate. 5,10-Methylenetetrahydrofolate + Glycine + H2O <=> Tetrahydrofolate + L-Serine (R00945, EC 2.1.2.1). Catalysed by glycine hydroxymethyltransferase: glyA (PK28_01590).
(2) 5,10-Methylenetetrahydrofolate <=> 5,10-Methenyltetrahydrofolate. 5,10-Methylenetetrahydrofolate + NADP+ <=> 5,10-Methenyltetrahydrofolate + NADPH (R01220, EC 1.5.1.5). Catalysed by methylenetetrahydrofolate dehydrogenase (NADP+) / methenyltetrahydrofolate cyclohydrolase: PK28_09685.
(3) 5,10-Methenyltetrahydrofolate <=> 10-Formyltetrahydrofolate. 5,10-Methenyltetrahydrofolate + H2O <=> 10-Formyltetrahydrofolate + H+ (R01655, EC 3.5.4.9). Catalysed by methylenetetrahydrofolate dehydrogenase (NADP+) / methenyltetrahydrofolate cyclohydrolase: PK28_09685.
(4) 10-Formyltetrahydrofolate => Tetrahydrofolate. Reaction R00943. No gene is listed for this step.

Further reactions
  Thiamin monophosphate => Thiamin diphosphate. ATP + Thiamin monophosphate <=> ADP + Thiamin diphosphate (R00617, EC 2.7.4.16). Catalysed by thiamine-monophosphate kinase: PK28_11955.
  2-Methoxy-6-all-trans-polyprenyl-1,4-benzoquinol => 5-Methoxy-2-methyl-3-(all-trans-polyprenyl)benzene-1,4-diol. S-Adenosyl-L-methionine + 2-Methoxy-6-all-trans-polyprenyl-1,4-benzoquinol <=> S-Adenosyl-L-homocysteine + 5-Methoxy-2-methyl-3-(all-trans-polyprenyl)benzene-1,4-diol (R09737, EC 2.1.1.201). Catalysed by demethylmenaquinone methyltransferase / 2-methoxy-6-polyprenyl-1,4-benzoquinol methylase: PK28_09045.
  Cob(II)yrinate a,c diamide => Adenosyl cobyrinate a,c diamide. 2 ATP + 2 Cob(II)yrinate a,c diamide + [Reduced NADPH---hemoprotein reductase] <=> 2 Triphosphate + 2 Adenosyl cobyrinate a,c diamide + [Oxidized NADPH---hemoprotein reductase] (R12184, EC 2.5.1.17). Catalysed by cob(I)alamin adenosyltransferase: PK28_14060.
  UDP-glucose => UDP-glucuronate. UDP-glucose + H2O + 2 NAD+ <=> UDP-glucuronate + 2 NADH + 2 H+ (R00286, EC 1.1.1.22). Catalysed by UDPglucose 6-dehydrogenase: PK28_05755.
  2-Oxo-3-hydroxy-4-phosphobutanoate <=> O-Phospho-4-hydroxy-L-threonine. O-Phospho-4-hydroxy-L-threonine + 2-Oxoglutarate <=> 2-Oxo-3-hydroxy-4-phosphobutanoate + L-Glutamate (R05085, EC 2.6.1.52). Catalysed by phosphoserine aminotransferase: PK28_09090.
  3-Amino-2-oxopropyl phosphate => Pyridoxine phosphate. 3-Amino-2-oxopropyl phosphate + 1-Deoxy-D-xylulose 5-phosphate <=> Pyridoxine phosphate + Orthophosphate + 2 H2O (R05838, EC 2.6.99.2). Catalysed by pyridoxine 5-phosphate synthase: PK28_03635.
  Pyridoxine phosphate => Pyridoxal phosphate. Pyridoxine phosphate + Oxygen <=> Hydrogen peroxide + Pyridoxal phosphate (R00278, EC 1.4.3.5). Catalysed by pyridoxamine 5'-phosphate oxidase: PK28_10310.
  Phosphoenolpyruvate => (2R)-O-Phospho-3-sulfolactate. (2R)-O-Phospho-3-sulfolactate <=> Sulfite + Phosphoenolpyruvate (R07476, EC 4.4.1.19). Catalysed by phosphosulfolactate synthase: PK28_15930.
  (2R)-O-Phospho-3-sulfolactate => (2R)-3-Sulfolactate. (2R)-O-Phospho-3-sulfolactate + H2O <=> (2R)-3-Sulfolactate + Orthophosphate (R05789, EC 3.1.3.71). Catalysed by 2-phosphosulfolactate phosphatase: PK28_14000.
  8-Amino-7-(carboxyamino)nonanoate => Dethiobiotin. 8-Amino-7-(carboxyamino)nonanoate + ATP <=> Dethiobiotin + ADP + Orthophosphate (R12934, EC 6.3.3.3). Catalysed by dethiobiotin synthetase: PK28_12525.
  Chorismate => 4-Amino-4-deoxychorismate. Chorismate + L-Glutamine <=> 4-Amino-4-deoxychorismate + L-Glutamate (R01716, EC 2.6.1.85). Catalysed by para-aminobenzoate synthetase component I: PK28_10785.
  Heme => Heme O. Heme + H2O + trans,trans-Farnesyl diphosphate <=> Heme O + Diphosphate (R07411, EC 2.5.1.141). Catalysed by heme o synthase: PK28_13830.
  Heme O => Heme A. Heme O + H2O + 2 Acceptor <=> Heme A + 2 Reduced acceptor (R07412, EC 1.17.99.9). Catalysed by heme a synthase: PK28_13835.
  GTP => 7,8-Dihydroneopterin 3'-triphosphate. GTP + H2O <=> 7,8-Dihydroneopterin 3'-triphosphate + Formate (R00424, EC 3.5.4.16). Catalysed by GTP cyclohydrolase IA: PK28_14385.
  7,8-Dihydroneopterin 3'-triphosphate => 6-Pyruvoyltetrahydropterin. 7,8-Dihydroneopterin 3'-triphosphate <=> 6-Pyruvoyltetrahydropterin + Triphosphate (R04286, EC 4.2.3.12). Catalysed by 6-pyruvoyltetrahydropterin/6-carboxytetrahydropterin synthase: PK28_13280, PK28_14380.
  NAD+ => NADP+. ATP + NAD+ <=> ADP + NADP+ (R00104, EC 2.7.1.23). Catalysed by NAD+ kinase: ppnK (PK28_03670).
  Dihydrofolate <=> Folate. Dihydrofolate + NAD+ <=> Folate + NADH + H+ (R02235, EC 1.5.1.3). Catalysed by dihydrofolate reductase: PK28_12025.
  Folate => Tetrahydrofolate. Tetrahydrofolate + 2 NAD+ <=> Folate + 2 NADH + 2 H+ (R00937, EC 1.5.1.3). Catalysed by dihydrofolate reductase: PK28_12025.
  Tetrahydrofolate <=> THF-L-glutamate. ATP + Tetrahydrofolate + L-Glutamate <=> ADP + Orthophosphate + THF-L-glutamate (R00942, EC 6.3.2.17). Catalysed by dihydrofolate synthase / folylpolyglutamate synthase: PK28_10055.
  Folate => Tetrahydrofolate. Tetrahydrofolate + 2 NADP+ <=> Folate + 2 NADPH + 2 H+ (R00940, EC 1.5.1.3). Catalysed by dihydrofolate reductase: PK28_12025.
  Dihydrofolate <=> Folate. Dihydrofolate + NADP+ <=> Folate + NADPH + H+ (R02236, EC 1.5.1.3). Catalysed by dihydrofolate reductase: PK28_12025.
  UDP-glucuronate <=> UDP-D-galacturonate (R01385, EC 5.1.3.6). Catalysed by UDP-glucuronate 4-epimerase: PK28_10170.
  Enzyme N6-(dihydrolipoyl)lysine <=> Enzyme N6-(lipoyl)lysine. Enzyme N6-(dihydrolipoyl)lysine + NAD+ <=> Enzyme N6-(lipoyl)lysine + NADH + H+ (R07618, EC 1.8.1.4). Catalysed by dihydrolipoyl dehydrogenase: PK28_00265.
  L-Methionine => S-Adenosyl-L-methionine. Orthophosphate + Diphosphate + S-Adenosyl-L-methionine <=> ATP + L-Methionine + H2O (R00177, EC 2.5.1.6). Catalysed by S-adenosylmethionine synthetase: PK28_15980.
  Nicotinamide => Nicotinate. Nicotinamide + H2O <=> Nicotinate + Ammonia (R01268, EC 3.5.1.19). Catalysed by nicotinamidase/pyrazinamidase: PK28_12315.
  Cob(I)alamin => Cobamide coenzyme. ATP + Cob(I)alamin <=> Triphosphate + Cobamide coenzyme (R01492, EC 2.5.1.17). Catalysed by cob(I)alamin adenosyltransferase: PK28_14060.
  3-(4-Hydroxyphenyl)pyruvate => Homogentisate. 3-(4-Hydroxyphenyl)pyruvate + Oxygen <=> Homogentisate + CO2 (R02521, EC 1.13.11.27). Catalysed by 4-hydroxyphenylpyruvate dioxygenase: PK28_12190.
  L-Cysteine => [Enzyme]-S-sulfanylcysteine. [Enzyme]-cysteine + L-Cysteine <=> [Enzyme]-S-sulfanylcysteine + L-Alanine (R07460, EC 2.8.1.7). Catalysed by cysteine desulfurase: PK28_03770, PK28_12075.
  7,8-Dihydrobiopterin => Tetrahydrobiopterin. Tetrahydrobiopterin + NADP+ <=> 7,8-Dihydrobiopterin + NADPH + H+ (R11765, EC 1.5.1.3). Catalysed by dihydrofolate reductase: PK28_12025.
  THF-polyglutamate <=> THF-polyglutamate. ATP + THF-polyglutamate(n) + L-Glutamate <=> ADP + Orthophosphate + THF-polyglutamate(n+1) (R04241, EC 6.3.2.17). Catalysed by dihydrofolate synthase / folylpolyglutamate synthase: PK28_10055.

The pathway described above: Biosynthesis of cofactors - Hymenobacter sp. DG25B
KEGG pathway hyd01240
Class: Pathway map

Modules complete in this genome
  Tetrahydrofolate biosynthesis, GTP => THF (M00126)
  Adenine ribonucleotide biosynthesis, IMP => ADP,ATP (M00049)
  Pyrimidine ribonucleotide biosynthesis, UMP => UDP/UTP,CDP/CTP (M00052)
  Coenzyme A biosynthesis, pantothenate => CoA (M00120)
  Heme biosynthesis, plants and bacteria, glutamate => heme (M00121)
  Lipoic acid biosynthesis, plants and bacteria, octanoyl-ACP => dihydrolipoyl-E2/H (M00881)
